Transport in an organism or community that the file does not name (part 2 of 3)
Subsystem of Deterministic (JonahRileyHuggins/SingleCell), a genome-scale metabolic model of an organism or community that the file does not name. It holds 486 reactions.
The model file names no subsystems; reactions are grouped by the subsystem or pathway that their identifiers have in BiGG, VMH, KEGG or MetaCyc, so a group may be only a fragment of its pathway.

reaction | equation | compartment | EC | gene rule | PMID
vRP15_14 | cyt_prot_p_ERBB2__NRG1__ERBB4 [cytoplasm] + cyt_prot_PI3KC__PI3KR [default_compartment] => cyt_prot_p_ERBB2__NRG1__ERBB4__PI3K1 [default_compartment] | several | - | - | -
vRP16_14 | cyt_prot_p_ERBB2__NRG1__ERBB4__PI3K1 [default_compartment] => cyt_prot_p_ERBB2__NRG1__ERBB4 [cytoplasm] + cyt_prot_PI3KC__PI3KR [default_compartment] | several | - | - | -
vRP15_15 | cyt_prot_p_NRG1__ERBB4__EGFRvIII [cytoplasm] + cyt_prot_PI3KC__PI3KR [default_compartment] => cyt_prot_p_NRG1__ERBB4__EGFRvIII__PI3K1 [default_compartment] | several | - | - | -
vRP16_15 | cyt_prot_p_NRG1__ERBB4__EGFRvIII__PI3K1 [default_compartment] => cyt_prot_p_NRG1__ERBB4__EGFRvIII [cytoplasm] + cyt_prot_PI3KC__PI3KR [default_compartment] | several | - | - | -
vRP15_16 | cyt_prot_p_EGFR__NRG1__ERBB4 [cytoplasm] + cyt_prot_PI3KC__PI3KR [default_compartment] => cyt_prot_p_EGFR__NRG1__ERBB4__PI3K1 [default_compartment] | several | - | - | -
vRP16_16 | cyt_prot_p_EGFR__NRG1__ERBB4__PI3K1 [default_compartment] => cyt_prot_p_EGFR__NRG1__ERBB4 [cytoplasm] + cyt_prot_PI3KC__PI3KR [default_compartment] | several | - | - | -
vRP15_17 | cyt_prot_p_ERBB3__NRG1__ERBB4 [cytoplasm] + cyt_prot_PI3KC__PI3KR [default_compartment] => cyt_prot_p_ERBB3__NRG1__ERBB4__PI3K1 [default_compartment] | several | - | - | -
vRP16_17 | cyt_prot_p_ERBB3__NRG1__ERBB4__PI3K1 [default_compartment] => cyt_prot_p_ERBB3__NRG1__ERBB4 [cytoplasm] + cyt_prot_PI3KC__PI3KR [default_compartment] | several | - | - | -
vRP15_18 | cyt_prot_p_NRG1__ERBB4__ERBB4 [cytoplasm] + cyt_prot_PI3KC__PI3KR [default_compartment] => cyt_prot_p_NRG1__ERBB4__ERBB4__PI3K1 [default_compartment] | several | - | - | -
vRP16_18 | cyt_prot_p_NRG1__ERBB4__ERBB4__PI3K1 [default_compartment] => cyt_prot_p_NRG1__ERBB4__ERBB4 [cytoplasm] + cyt_prot_PI3KC__PI3KR [default_compartment] | several | - | - | -
vRP15_19 | cyt_prot_p_NRG1__ERBB4__NRG1__ERBB4 [cytoplasm] + cyt_prot_PI3KC__PI3KR [default_compartment] => cyt_prot_p_NRG1__ERBB4__NRG1__ERBB4__PI3K1 [default_compartment] | several | - | - | -
vRP16_19 | cyt_prot_p_NRG1__ERBB4__NRG1__ERBB4__PI3K1 [default_compartment] => cyt_prot_p_NRG1__ERBB4__NRG1__ERBB4 [cytoplasm] + cyt_prot_PI3KC__PI3KR [default_compartment] | several | - | - | -
vRP15_20 | cyt_prot_p_HGF__MET__MET [cytoplasm] + cyt_prot_PI3KC__PI3KR [default_compartment] => cyt_prot_p_HGF__MET__MET__PI3K1 [default_compartment] | several | - | - | -
vRP16_20 | cyt_prot_p_HGF__MET__MET__PI3K1 [default_compartment] => cyt_prot_p_HGF__MET__MET [cytoplasm] + cyt_prot_PI3KC__PI3KR [default_compartment] | several | - | - | -
vRP15_21 | cyt_prot_p_HGF__MET__HGF__MET [cytoplasm] + cyt_prot_PI3KC__PI3KR [default_compartment] => cyt_prot_p_HGF__MET__HGF__MET__PI3K1 [default_compartment] | several | - | - | -
vRP16_21 | cyt_prot_p_HGF__MET__HGF__MET__PI3K1 [default_compartment] => cyt_prot_p_HGF__MET__HGF__MET [cytoplasm] + cyt_prot_PI3KC__PI3KR [default_compartment] | several | - | - | -
vRP15_23 | cyt_prot_p_PDGFB__PDGFRB__PDGFRB [cytoplasm] + cyt_prot_PI3KC__PI3KR [default_compartment] => cyt_prot_p_PDGFB__PDGFRB__PDGFRB__PI3K1 [default_compartment] | several | - | - | -
vRP16_23 | cyt_prot_p_PDGFB__PDGFRB__PDGFRB__PI3K1 [default_compartment] => cyt_prot_p_PDGFB__PDGFRB__PDGFRB [cytoplasm] + cyt_prot_PI3KC__PI3KR [default_compartment] | several | - | - | -
vRP15_24 | cyt_prot_p_FGF__FGFR__FGF__FGFR [cytoplasm] + cyt_prot_PI3KC__PI3KR [default_compartment] => cyt_prot_p_FGF__FGFR__FGF__FGFR__PI3K1 [default_compartment] | several | - | - | -
vRP16_24 | cyt_prot_p_FGF__FGFR__FGF__FGFR__PI3K1 [default_compartment] => cyt_prot_p_FGF__FGFR__FGF__FGFR [cytoplasm] + cyt_prot_PI3KC__PI3KR [default_compartment] | several | - | - | -
vRP15_26 | cyt_prot_p_IGF__IGF1R__IGF1R__IRS [cytoplasm] + cyt_prot_PI3KC__PI3KR [default_compartment] => cyt_prot_p_IGF__IGF1R__IGF1R__IRS__PI3K1 [default_compartment] | several | - | - | -
vRP16_26 | cyt_prot_p_IGF__IGF1R__IGF1R__IRS__PI3K1 [default_compartment] => cyt_prot_p_IGF__IGF1R__IGF1R__IRS [cytoplasm] + cyt_prot_PI3KC__PI3KR [default_compartment] | several | - | - | -
vRP15_27 | cyt_prot_p_INS__INSR__INSR__IRS [cytoplasm] + cyt_prot_PI3KC__PI3KR [default_compartment] => cyt_prot_p_INS__INSR__INSR__IRS__PI3K1 [default_compartment] | several | - | - | -
vRP16_27 | cyt_prot_p_INS__INSR__INSR__IRS__PI3K1 [default_compartment] => cyt_prot_p_INS__INSR__INSR__IRS [cytoplasm] + cyt_prot_PI3KC__PI3KR [default_compartment] | several | - | - | -
vP162 | cyt_prot_PI3KC__PI3KR [default_compartment] + cyt_prot_a_MTORC1 [cytoplasm] => cyt_prot_PI3KC__PI3KR__a_MTORC1 [default_compartment] | several | - | - | -
vP163 | cyt_prot_PI3KC__PI3KR__a_MTORC1 [default_compartment] => cyt_prot_PI3KC__PI3KR [default_compartment] + cyt_prot_a_MTORC1 [cytoplasm] | several | - | - | -
vP164 | cyt_prot_PI3KC__PI3KR__a_MTORC1 [default_compartment] => cyt_prot_p_PI3KC__PI3KR [default_compartment] + cyt_prot_a_MTORC1 [cytoplasm] | several | - | - | -
vRP28_27 | cyt_prot_p_INS__INSR__INSR__IRS__PI3K1 [default_compartment] + cyt_lipid_PIP2 [cytoplasm] => cyt_mixed_p_INS__INSR__INSR__IRS__PI3K1__PIP2 [default_compartment] | several | - | - | -
vRP29_27 | cyt_mixed_p_INS__INSR__INSR__IRS__PI3K1__PIP2 [default_compartment] => cyt_prot_p_INS__INSR__INSR__IRS__PI3K1 [default_compartment] + cyt_lipid_PIP2 [cytoplasm] | several | - | - | -
vRP28_1 | cyt_prot_p_EGF__EGFR__ERBB2__PI3K1 [default_compartment] + cyt_lipid_PIP2 [cytoplasm] => cyt_mixed_p_EGF__EGFR__ERBB2__PI3K1__PIP2 [default_compartment] | several | - | - | -
vRP29_1 | cyt_mixed_p_EGF__EGFR__ERBB2__PI3K1__PIP2 [default_compartment] => cyt_prot_p_EGF__EGFR__ERBB2__PI3K1 [default_compartment] + cyt_lipid_PIP2 [cytoplasm] | several | - | - | -
vRP28_2 | cyt_prot_p_EGF__EGFR__EGFRvIII__PI3K1 [default_compartment] + cyt_lipid_PIP2 [cytoplasm] => cyt_mixed_p_EGF__EGFR__EGFRvIII__PI3K1__PIP2 [default_compartment] | several | - | - | -
vRP29_2 | cyt_mixed_p_EGF__EGFR__EGFRvIII__PI3K1__PIP2 [default_compartment] => cyt_prot_p_EGF__EGFR__EGFRvIII__PI3K1 [default_compartment] + cyt_lipid_PIP2 [cytoplasm] | several | - | - | -
vRP28_3 | cyt_prot_p_EGF__EGFR__EGFR__PI3K1 [default_compartment] + cyt_lipid_PIP2 [cytoplasm] => cyt_mixed_p_EGF__EGFR__EGFR__PI3K1__PIP2 [default_compartment] | several | - | - | -
vRP29_3 | cyt_mixed_p_EGF__EGFR__EGFR__PI3K1__PIP2 [default_compartment] => cyt_prot_p_EGF__EGFR__EGFR__PI3K1 [default_compartment] + cyt_lipid_PIP2 [cytoplasm] | several | - | - | -
vRP28_4 | cyt_prot_p_EGF__EGFR__EGF__EGFR__PI3K1 [default_compartment] + cyt_lipid_PIP2 [cytoplasm] => cyt_mixed_p_EGF__EGFR__EGF__EGFR__PI3K1__PIP2 [default_compartment] | several | - | - | -
vRP29_4 | cyt_mixed_p_EGF__EGFR__EGF__EGFR__PI3K1__PIP2 [default_compartment] => cyt_prot_p_EGF__EGFR__EGF__EGFR__PI3K1 [default_compartment] + cyt_lipid_PIP2 [cytoplasm] | several | - | - | -
vRP28_5 | cyt_prot_p_EGF__EGFR__ERBB3__PI3K1 [default_compartment] + cyt_lipid_PIP2 [cytoplasm] => cyt_mixed_p_EGF__EGFR__ERBB3__PI3K1__PIP2 [default_compartment] | several | - | - | -
vRP29_5 | cyt_mixed_p_EGF__EGFR__ERBB3__PI3K1__PIP2 [default_compartment] => cyt_prot_p_EGF__EGFR__ERBB3__PI3K1 [default_compartment] + cyt_lipid_PIP2 [cytoplasm] | several | - | - | -
vRP28_6 | cyt_prot_p_EGF__EGFR__NRG1__ERBB3__PI3K1 [default_compartment] + cyt_lipid_PIP2 [cytoplasm] => cyt_mixed_p_EGF__EGFR__NRG1__ERBB3__PI3K1__PIP2 [default_compartment] | several | - | - | -
vRP29_6 | cyt_mixed_p_EGF__EGFR__NRG1__ERBB3__PI3K1__PIP2 [default_compartment] => cyt_prot_p_EGF__EGFR__NRG1__ERBB3__PI3K1 [default_compartment] + cyt_lipid_PIP2 [cytoplasm] | several | - | - | -
vRP28_7 | cyt_prot_p_EGF__EGFR__ERBB4__PI3K1 [default_compartment] + cyt_lipid_PIP2 [cytoplasm] => cyt_mixed_p_EGF__EGFR__ERBB4__PI3K1__PIP2 [default_compartment] | several | - | - | -
vRP29_7 | cyt_mixed_p_EGF__EGFR__ERBB4__PI3K1__PIP2 [default_compartment] => cyt_prot_p_EGF__EGFR__ERBB4__PI3K1 [default_compartment] + cyt_lipid_PIP2 [cytoplasm] | several | - | - | -
vRP28_8 | cyt_prot_p_EGF__EGFR__NRG1__ERBB4__PI3K1 [default_compartment] + cyt_lipid_PIP2 [cytoplasm] => cyt_mixed_p_EGF__EGFR__NRG1__ERBB4__PI3K1__PIP2 [default_compartment] | several | - | - | -
vRP29_8 | cyt_mixed_p_EGF__EGFR__NRG1__ERBB4__PI3K1__PIP2 [default_compartment] => cyt_prot_p_EGF__EGFR__NRG1__ERBB4__PI3K1 [default_compartment] + cyt_lipid_PIP2 [cytoplasm] | several | - | - | -
vRP28_9 | cyt_prot_p_ERBB2__NRG1__ERBB3__PI3K1 [default_compartment] + cyt_lipid_PIP2 [cytoplasm] => pE2HE3_PI3K1_PIP2 [default_compartment] | several | - | - | -
vRP29_9 | pE2HE3_PI3K1_PIP2 [default_compartment] => cyt_prot_p_ERBB2__NRG1__ERBB3__PI3K1 [default_compartment] + cyt_lipid_PIP2 [cytoplasm] | several | - | - | -
vRP28_10 | cyt_prot_p_NRG1__ERBB3__EGFRvIII__PI3K1 [default_compartment] + cyt_lipid_PIP2 [cytoplasm] => pHE3Ev3_PI3K1_PIP2 [default_compartment] | several | - | - | -
vRP29_10 | pHE3Ev3_PI3K1_PIP2 [default_compartment] => cyt_prot_p_NRG1__ERBB3__EGFRvIII__PI3K1 [default_compartment] + cyt_lipid_PIP2 [cytoplasm] | several | - | - | -
vRP28_11 | cyt_prot_p_EGFR__NRG1__ERBB3__PI3K1 [default_compartment] + cyt_lipid_PIP2 [cytoplasm] => cyt_mixed_p_EGFR__NRG1__ERBB3__PI3K1__PIP2 [default_compartment] | several | - | - | -
vRP29_11 | cyt_mixed_p_EGFR__NRG1__ERBB3__PI3K1__PIP2 [default_compartment] => cyt_prot_p_EGFR__NRG1__ERBB3__PI3K1 [default_compartment] + cyt_lipid_PIP2 [cytoplasm] | several | - | - | -
vRP28_12 | cyt_prot_p_NRG1__ERBB3__ERBB4__PI3K1 [default_compartment] + cyt_lipid_PIP2 [cytoplasm] => cyt_mixed_p_NRG1__ERBB3__ERBB4__PI3K1__PIP2 [default_compartment] | several | - | - | -
vRP29_12 | cyt_mixed_p_NRG1__ERBB3__ERBB4__PI3K1__PIP2 [default_compartment] => cyt_prot_p_NRG1__ERBB3__ERBB4__PI3K1 [default_compartment] + cyt_lipid_PIP2 [cytoplasm] | several | - | - | -
vRP28_13 | cyt_prot_p_NRG1__ERBB3__NRG1__ERBB4__PI3K1 [default_compartment] + cyt_lipid_PIP2 [cytoplasm] => cyt_mixed_p_NRG1__ERBB3__NRG1__ERBB4__PI3K1__PIP2 [default_compartment] | several | - | - | -
vRP29_13 | cyt_mixed_p_NRG1__ERBB3__NRG1__ERBB4__PI3K1__PIP2 [default_compartment] => cyt_prot_p_NRG1__ERBB3__NRG1__ERBB4__PI3K1 [default_compartment] + cyt_lipid_PIP2 [cytoplasm] | several | - | - | -
vRP28_14 | cyt_prot_p_ERBB2__NRG1__ERBB4__PI3K1 [default_compartment] + cyt_lipid_PIP2 [cytoplasm] => cyt_mixed_p_ERBB2__NRG1__ERBB4__PI3K1__PIP2 [default_compartment] | several | - | - | -
vRP29_14 | cyt_mixed_p_ERBB2__NRG1__ERBB4__PI3K1__PIP2 [default_compartment] => cyt_prot_p_ERBB2__NRG1__ERBB4__PI3K1 [default_compartment] + cyt_lipid_PIP2 [cytoplasm] | several | - | - | -
vRP28_15 | cyt_prot_p_NRG1__ERBB4__EGFRvIII__PI3K1 [default_compartment] + cyt_lipid_PIP2 [cytoplasm] => cyt_mixed_p_NRG1__ERBB4__EGFRvIII__PI3K1__PIP2 [default_compartment] | several | - | - | -
vRP29_15 | cyt_mixed_p_NRG1__ERBB4__EGFRvIII__PI3K1__PIP2 [default_compartment] => cyt_prot_p_NRG1__ERBB4__EGFRvIII__PI3K1 [default_compartment] + cyt_lipid_PIP2 [cytoplasm] | several | - | - | -
vRP28_16 | cyt_prot_p_EGFR__NRG1__ERBB4__PI3K1 [default_compartment] + cyt_lipid_PIP2 [cytoplasm] => cyt_mixed_p_EGFR__NRG1__ERBB4__PI3K1__PIP2 [default_compartment] | several | - | - | -
vRP29_16 | cyt_mixed_p_EGFR__NRG1__ERBB4__PI3K1__PIP2 [default_compartment] => cyt_prot_p_EGFR__NRG1__ERBB4__PI3K1 [default_compartment] + cyt_lipid_PIP2 [cytoplasm] | several | - | - | -
vRP28_17 | cyt_prot_p_ERBB3__NRG1__ERBB4__PI3K1 [default_compartment] + cyt_lipid_PIP2 [cytoplasm] => cyt_mixed_p_ERBB3__NRG1__ERBB4__PI3K1__PIP2 [default_compartment] | several | - | - | -
vRP29_17 | cyt_mixed_p_ERBB3__NRG1__ERBB4__PI3K1__PIP2 [default_compartment] => cyt_prot_p_ERBB3__NRG1__ERBB4__PI3K1 [default_compartment] + cyt_lipid_PIP2 [cytoplasm] | several | - | - | -
vRP28_18 | cyt_prot_p_NRG1__ERBB4__ERBB4__PI3K1 [default_compartment] + cyt_lipid_PIP2 [cytoplasm] => cyt_mixed_p_NRG1__ERBB4__ERBB4__PI3K1__PIP2 [default_compartment] | several | - | - | -
vRP29_18 | cyt_mixed_p_NRG1__ERBB4__ERBB4__PI3K1__PIP2 [default_compartment] => cyt_prot_p_NRG1__ERBB4__ERBB4__PI3K1 [default_compartment] + cyt_lipid_PIP2 [cytoplasm] | several | - | - | -
vRP28_19 | cyt_prot_p_NRG1__ERBB4__NRG1__ERBB4__PI3K1 [default_compartment] + cyt_lipid_PIP2 [cytoplasm] => cyt_mixed_p_NRG1__ERBB4__NRG1__ERBB4__PI3K1__PIP2 [default_compartment] | several | - | - | -
vRP29_19 | cyt_mixed_p_NRG1__ERBB4__NRG1__ERBB4__PI3K1__PIP2 [default_compartment] => cyt_prot_p_NRG1__ERBB4__NRG1__ERBB4__PI3K1 [default_compartment] + cyt_lipid_PIP2 [cytoplasm] | several | - | - | -
vRP28_20 | cyt_prot_p_HGF__MET__MET__PI3K1 [default_compartment] + cyt_lipid_PIP2 [cytoplasm] => pHGF_Met_Met_PI3K1_PIP2 [default_compartment] | several | - | - | -
vRP29_20 | pHGF_Met_Met_PI3K1_PIP2 [default_compartment] => cyt_prot_p_HGF__MET__MET__PI3K1 [default_compartment] + cyt_lipid_PIP2 [cytoplasm] | several | - | - | -
vRP28_21 | cyt_prot_p_HGF__MET__HGF__MET__PI3K1 [default_compartment] + cyt_lipid_PIP2 [cytoplasm] => cyt_mixed_p_HGF__MET__HGF__MET__PI3K1__PIP2 [default_compartment] | several | - | - | -
vRP29_21 | cyt_mixed_p_HGF__MET__HGF__MET__PI3K1__PIP2 [default_compartment] => cyt_prot_p_HGF__MET__HGF__MET__PI3K1 [default_compartment] + cyt_lipid_PIP2 [cytoplasm] | several | - | - | -
vRP28_22 | cyt_prot_p_PDGFB__PDGFRB__PDGFB__PDGFRB__PI3K1 [default_compartment] + cyt_lipid_PIP2 [cytoplasm] => cyt_mixed_p_PDGFB__PDGFRB__PDGFB__PDGFRB__PI3K1__PIP2 [default_compartment] | several | - | - | -
vRP29_22 | cyt_mixed_p_PDGFB__PDGFRB__PDGFB__PDGFRB__PI3K1__PIP2 [default_compartment] => cyt_prot_p_PDGFB__PDGFRB__PDGFB__PDGFRB__PI3K1 [default_compartment] + cyt_lipid_PIP2 [cytoplasm] | several | - | - | -
vRP28_23 | cyt_prot_p_PDGFB__PDGFRB__PDGFRB__PI3K1 [default_compartment] + cyt_lipid_PIP2 [cytoplasm] => cyt_mixed_p_PDGFB__PDGFRB__PDGFRB__PI3K1__PIP2 [default_compartment] | several | - | - | -
vRP29_23 | cyt_mixed_p_PDGFB__PDGFRB__PDGFRB__PI3K1__PIP2 [default_compartment] => cyt_prot_p_PDGFB__PDGFRB__PDGFRB__PI3K1 [default_compartment] + cyt_lipid_PIP2 [cytoplasm] | several | - | - | -
vRP28_24 | cyt_prot_p_FGF__FGFR__FGF__FGFR__PI3K1 [default_compartment] + cyt_lipid_PIP2 [cytoplasm] => cyt_mixed_p_FGF__FGFR__FGF__FGFR__PI3K1__PIP2 [default_compartment] | several | - | - | -
vRP29_24 | cyt_mixed_p_FGF__FGFR__FGF__FGFR__PI3K1__PIP2 [default_compartment] => cyt_prot_p_FGF__FGFR__FGF__FGFR__PI3K1 [default_compartment] + cyt_lipid_PIP2 [cytoplasm] | several | - | - | -
vRP28_25 | cyt_prot_p_FGF__FGFR__FGFR__PI3K1 [default_compartment] + cyt_lipid_PIP2 [cytoplasm] => cyt_mixed_p_FGF__FGFR__FGFR__PI3K1__PIP2 [default_compartment] | several | - | - | -
vRP29_25 | cyt_mixed_p_FGF__FGFR__FGFR__PI3K1__PIP2 [default_compartment] => cyt_prot_p_FGF__FGFR__FGFR__PI3K1 [default_compartment] + cyt_lipid_PIP2 [cytoplasm] | several | - | - | -
vRP28_26 | cyt_prot_p_IGF__IGF1R__IGF1R__IRS__PI3K1 [default_compartment] + cyt_lipid_PIP2 [cytoplasm] => cyt_mixed_p_IGF__IGF1R__IGF1R__IRS__PI3K1__PIP2 [default_compartment] | several | - | - | -
vRP29_26 | cyt_mixed_p_IGF__IGF1R__IGF1R__IRS__PI3K1__PIP2 [default_compartment] => cyt_prot_p_IGF__IGF1R__IGF1R__IRS__PI3K1 [default_compartment] + cyt_lipid_PIP2 [cytoplasm] | several | - | - | -
vRP28_28 | cyt_prot_p_IGF__IGF1R__IGF1R__IGF__IRS__PI3K1 [default_compartment] + cyt_lipid_PIP2 [cytoplasm] => cyt_mixed_p_IGF__IGF1R__IGF1R__IGF__IRS__PI3K1__PIP2 [default_compartment] | several | - | - | -
vRP29_28 | cyt_mixed_p_IGF__IGF1R__IGF1R__IGF__IRS__PI3K1__PIP2 [default_compartment] => cyt_prot_p_IGF__IGF1R__IGF1R__IGF__IRS__PI3K1 [default_compartment] + cyt_lipid_PIP2 [cytoplasm] | several | - | - | -
vRP28_29 | cyt_prot_p_INS__INSR__INSR__INS__IRS__PI3K1 [default_compartment] + cyt_lipid_PIP2 [cytoplasm] => cyt_mixed_p_INS__INSR__INSR__INS__IRS__PI3K1__PIP2 [default_compartment] | several | - | - | -
vRP29_29 | cyt_mixed_p_INS__INSR__INSR__INS__IRS__PI3K1__PIP2 [default_compartment] => cyt_prot_p_INS__INSR__INSR__INS__IRS__PI3K1 [default_compartment] + cyt_lipid_PIP2 [cytoplasm] | several | - | - | -
vRP30_29 | cyt_mixed_p_INS__INSR__INSR__INS__IRS__PI3K1__PIP2 [default_compartment] => cyt_prot_p_INS__INSR__INSR__INS__IRS__PI3K1 [default_compartment] + cyt_lipid_PIP3 [cytoplasm] | several | - | - | -
vRP30_28 | cyt_mixed_p_IGF__IGF1R__IGF1R__IGF__IRS__PI3K1__PIP2 [default_compartment] => cyt_prot_p_IGF__IGF1R__IGF1R__IGF__IRS__PI3K1 [default_compartment] + cyt_lipid_PIP3 [cytoplasm] | several | - | - | -
vRP30_26 | cyt_mixed_p_IGF__IGF1R__IGF1R__IRS__PI3K1__PIP2 [default_compartment] => cyt_prot_p_IGF__IGF1R__IGF1R__IRS__PI3K1 [default_compartment] + cyt_lipid_PIP3 [cytoplasm] | several | - | - | -
vRP30_25 | cyt_mixed_p_FGF__FGFR__FGFR__PI3K1__PIP2 [default_compartment] => cyt_prot_p_FGF__FGFR__FGFR__PI3K1 [default_compartment] + cyt_lipid_PIP3 [cytoplasm] | several | - | - | -
vRP30_24 | cyt_mixed_p_FGF__FGFR__FGF__FGFR__PI3K1__PIP2 [default_compartment] => cyt_prot_p_FGF__FGFR__FGF__FGFR__PI3K1 [default_compartment] + cyt_lipid_PIP3 [cytoplasm] | several | - | - | -
vRP30_23 | cyt_mixed_p_PDGFB__PDGFRB__PDGFRB__PI3K1__PIP2 [default_compartment] => cyt_prot_p_PDGFB__PDGFRB__PDGFRB__PI3K1 [default_compartment] + cyt_lipid_PIP3 [cytoplasm] | several | - | - | -
vRP30_22 | cyt_mixed_p_PDGFB__PDGFRB__PDGFB__PDGFRB__PI3K1__PIP2 [default_compartment] => cyt_prot_p_PDGFB__PDGFRB__PDGFB__PDGFRB__PI3K1 [default_compartment] + cyt_lipid_PIP3 [cytoplasm] | several | - | - | -
vRP30_21 | cyt_mixed_p_HGF__MET__HGF__MET__PI3K1__PIP2 [default_compartment] => cyt_prot_p_HGF__MET__HGF__MET__PI3K1 [default_compartment] + cyt_lipid_PIP3 [cytoplasm] | several | - | - | -
vRP30_20 | pHGF_Met_Met_PI3K1_PIP2 [default_compartment] => cyt_prot_p_HGF__MET__MET__PI3K1 [default_compartment] + cyt_lipid_PIP3 [cytoplasm] | several | - | - | -
vRP30_19 | cyt_mixed_p_NRG1__ERBB4__NRG1__ERBB4__PI3K1__PIP2 [default_compartment] => cyt_prot_p_NRG1__ERBB4__NRG1__ERBB4__PI3K1 [default_compartment] + cyt_lipid_PIP3 [cytoplasm] | several | - | - | -
vRP30_18 | cyt_mixed_p_NRG1__ERBB4__ERBB4__PI3K1__PIP2 [default_compartment] => cyt_prot_p_NRG1__ERBB4__ERBB4__PI3K1 [default_compartment] + cyt_lipid_PIP3 [cytoplasm] | several | - | - | -
vRP30_17 | cyt_mixed_p_ERBB3__NRG1__ERBB4__PI3K1__PIP2 [default_compartment] => cyt_prot_p_ERBB3__NRG1__ERBB4__PI3K1 [default_compartment] + cyt_lipid_PIP3 [cytoplasm] | several | - | - | -
vRP30_16 | cyt_mixed_p_EGFR__NRG1__ERBB4__PI3K1__PIP2 [default_compartment] => cyt_prot_p_EGFR__NRG1__ERBB4__PI3K1 [default_compartment] + cyt_lipid_PIP3 [cytoplasm] | several | - | - | -
vRP30_15 | cyt_mixed_p_NRG1__ERBB4__EGFRvIII__PI3K1__PIP2 [default_compartment] => cyt_prot_p_NRG1__ERBB4__EGFRvIII__PI3K1 [default_compartment] + cyt_lipid_PIP3 [cytoplasm] | several | - | - | -
vRP30_14 | cyt_mixed_p_ERBB2__NRG1__ERBB4__PI3K1__PIP2 [default_compartment] => cyt_prot_p_ERBB2__NRG1__ERBB4__PI3K1 [default_compartment] + cyt_lipid_PIP3 [cytoplasm] | several | - | - | -
vRP30_13 | cyt_mixed_p_NRG1__ERBB3__NRG1__ERBB4__PI3K1__PIP2 [default_compartment] => cyt_prot_p_NRG1__ERBB3__NRG1__ERBB4__PI3K1 [default_compartment] + cyt_lipid_PIP3 [cytoplasm] | several | - | - | -
vRP30_12 | cyt_mixed_p_NRG1__ERBB3__ERBB4__PI3K1__PIP2 [default_compartment] => cyt_prot_p_NRG1__ERBB3__ERBB4__PI3K1 [default_compartment] + cyt_lipid_PIP3 [cytoplasm] | several | - | - | -
vRP30_11 | cyt_mixed_p_EGFR__NRG1__ERBB3__PI3K1__PIP2 [default_compartment] => cyt_prot_p_EGFR__NRG1__ERBB3__PI3K1 [default_compartment] + cyt_lipid_PIP3 [cytoplasm] | several | - | - | -
vRP30_10 | pHE3Ev3_PI3K1_PIP2 [default_compartment] => cyt_prot_p_NRG1__ERBB3__EGFRvIII__PI3K1 [default_compartment] + cyt_lipid_PIP3 [cytoplasm] | several | - | - | -
vRP30_9 | pE2HE3_PI3K1_PIP2 [default_compartment] => cyt_prot_p_ERBB2__NRG1__ERBB3__PI3K1 [default_compartment] + cyt_lipid_PIP3 [cytoplasm] | several | - | - | -
vRP30_8 | cyt_mixed_p_EGF__EGFR__NRG1__ERBB4__PI3K1__PIP2 [default_compartment] => cyt_prot_p_EGF__EGFR__NRG1__ERBB4__PI3K1 [default_compartment] + cyt_lipid_PIP3 [cytoplasm] | several | - | - | -
vRP30_7 | cyt_mixed_p_EGF__EGFR__ERBB4__PI3K1__PIP2 [default_compartment] => cyt_prot_p_EGF__EGFR__ERBB4__PI3K1 [default_compartment] + cyt_lipid_PIP3 [cytoplasm] | several | - | - | -
vRP30_6 | cyt_mixed_p_EGF__EGFR__NRG1__ERBB3__PI3K1__PIP2 [default_compartment] => cyt_prot_p_EGF__EGFR__NRG1__ERBB3__PI3K1 [default_compartment] + cyt_lipid_PIP3 [cytoplasm] | several | - | - | -
vRP30_5 | cyt_mixed_p_EGF__EGFR__ERBB3__PI3K1__PIP2 [default_compartment] => cyt_prot_p_EGF__EGFR__ERBB3__PI3K1 [default_compartment] + cyt_lipid_PIP3 [cytoplasm] | several | - | - | -
vRP30_4 | cyt_mixed_p_EGF__EGFR__EGF__EGFR__PI3K1__PIP2 [default_compartment] => cyt_prot_p_EGF__EGFR__EGF__EGFR__PI3K1 [default_compartment] + cyt_lipid_PIP3 [cytoplasm] | several | - | - | -
vRP30_3 | cyt_mixed_p_EGF__EGFR__EGFR__PI3K1__PIP2 [default_compartment] => cyt_prot_p_EGF__EGFR__EGFR__PI3K1 [default_compartment] + cyt_lipid_PIP3 [cytoplasm] | several | - | - | -
vRP30_2 | cyt_mixed_p_EGF__EGFR__EGFRvIII__PI3K1__PIP2 [default_compartment] => cyt_prot_p_EGF__EGFR__EGFRvIII__PI3K1 [default_compartment] + cyt_lipid_PIP3 [cytoplasm] | several | - | - | -
vRP30_1 | cyt_mixed_p_EGF__EGFR__ERBB2__PI3K1__PIP2 [default_compartment] => cyt_prot_p_EGF__EGFR__ERBB2__PI3K1 [default_compartment] + cyt_lipid_PIP3 [cytoplasm] | several | - | - | -
vRP30_27 | cyt_mixed_p_INS__INSR__INSR__IRS__PI3K1__PIP2 [default_compartment] => cyt_prot_p_INS__INSR__INSR__IRS__PI3K1 [default_compartment] + cyt_lipid_PIP3 [cytoplasm] | several | - | - | -
vRP5_20 | cyt_prot_p_HGF__MET__MET [cytoplasm] => cyt_prot_in_p_HGF_MET__MET [default_compartment] | several | - | - | -
vRP6_20 | cyt_prot_in_p_HGF_MET__MET [default_compartment] => cyt_prot_in_HGF__MET__MET [cytoplasm] | several | - | - | -
vRP7_20 | cyt_prot_in_HGF__MET__MET [cytoplasm] => cyt_prot_in_p_HGF_MET__MET [default_compartment] | several | - | - | -
vRP31_29 | cyt_prot_p_INS__INSR__INSR__INS__IRS__PI3K2 [default_compartment] + cyt_lipid_PIP [cytoplasm] => cyt_mixed_p_INS__INSR__INSR__INS__IRS__PI3K2__PIP [default_compartment] | several | - | - | -
vRP32_29 | cyt_mixed_p_INS__INSR__INSR__INS__IRS__PI3K2__PIP [default_compartment] => cyt_prot_p_INS__INSR__INSR__INS__IRS__PI3K2 [default_compartment] + cyt_lipid_PIP [cytoplasm] | several | - | - | -
vRP31_1 | cyt_prot_p_EGF__EGFR__ERBB2__PI3K2 [default_compartment] + cyt_lipid_PIP [cytoplasm] => cyt_mixed_p_EGF__EGFR__ERBB2__PI3K2__PIP [default_compartment] | several | - | - | -
vRP32_1 | cyt_mixed_p_EGF__EGFR__ERBB2__PI3K2__PIP [default_compartment] => cyt_prot_p_EGF__EGFR__ERBB2__PI3K2 [default_compartment] + cyt_lipid_PIP [cytoplasm] | several | - | - | -
vRP31_2 | cyt_prot_p_EGF__EGFR__EGFRvIII__PI3K2 [default_compartment] + cyt_lipid_PIP [cytoplasm] => cyt_mixed_p_EGF__EGFR__EGFRvIII__PI3K2__PIP [default_compartment] | several | - | - | -
vRP32_2 | cyt_mixed_p_EGF__EGFR__EGFRvIII__PI3K2__PIP [default_compartment] => cyt_prot_p_EGF__EGFR__EGFRvIII__PI3K2 [default_compartment] + cyt_lipid_PIP [cytoplasm] | several | - | - | -
vRP31_3 | cyt_prot_p_EGF__EGFR__EGFR__PI3K2 [default_compartment] + cyt_lipid_PIP [cytoplasm] => pEE1E1_PI3K2_PIP [default_compartment] | several | - | - | -
vRP32_3 | pEE1E1_PI3K2_PIP [default_compartment] => cyt_prot_p_EGF__EGFR__EGFR__PI3K2 [default_compartment] + cyt_lipid_PIP [cytoplasm] | several | - | - | -
vRP31_4 | cyt_prot_p_EGF__EGFR__EGF__EGFR__PI3K2 [default_compartment] + cyt_lipid_PIP [cytoplasm] => cyt_mixed_p_EGF__EGFR__EGF__EGFR__PI3K2__PIP [default_compartment] | several | - | - | -
vRP32_4 | cyt_mixed_p_EGF__EGFR__EGF__EGFR__PI3K2__PIP [default_compartment] => cyt_prot_p_EGF__EGFR__EGF__EGFR__PI3K2 [default_compartment] + cyt_lipid_PIP [cytoplasm] | several | - | - | -
vRP31_5 | cyt_prot_p_EGF__EGFR__ERBB3__PI3K2 [default_compartment] + cyt_lipid_PIP [cytoplasm] => cyt_mixed_p_EGF__EGFR__ERBB3__PI3K2__PIP [default_compartment] | several | - | - | -
vRP32_5 | cyt_mixed_p_EGF__EGFR__ERBB3__PI3K2__PIP [default_compartment] => cyt_prot_p_EGF__EGFR__ERBB3__PI3K2 [default_compartment] + cyt_lipid_PIP [cytoplasm] | several | - | - | -
vRP31_6 | cyt_prot_p_EGF__EGFR__NRG1__ERBB3__PI3K2 [default_compartment] + cyt_lipid_PIP [cytoplasm] => cyt_mixed_p_EGF__EGFR__NRG1__ERBB3__PI3K2__PIP [default_compartment] | several | - | - | -
vRP32_6 | cyt_mixed_p_EGF__EGFR__NRG1__ERBB3__PI3K2__PIP [default_compartment] => cyt_prot_p_EGF__EGFR__NRG1__ERBB3__PI3K2 [default_compartment] + cyt_lipid_PIP [cytoplasm] | several | - | - | -
vRP31_7 | cyt_prot_p_EGF__EGFR__ERBB4__PI3K2 [default_compartment] + cyt_lipid_PIP [cytoplasm] => cyt_mixed_p_EGF__EGFR__ERBB4__PI3K2__PIP [default_compartment] | several | - | - | -
vRP32_7 | cyt_mixed_p_EGF__EGFR__ERBB4__PI3K2__PIP [default_compartment] => cyt_prot_p_EGF__EGFR__ERBB4__PI3K2 [default_compartment] + cyt_lipid_PIP [cytoplasm] | several | - | - | -
vRP31_8 | cyt_prot_p_EGF__EGFR__NRG1__ERBB4__PI3K2 [default_compartment] + cyt_lipid_PIP [cytoplasm] => cyt_mixed_p_EGF__EGFR__NRG1__ERBB4__PI3K2__PIP [default_compartment] | several | - | - | -
vRP32_8 | cyt_mixed_p_EGF__EGFR__NRG1__ERBB4__PI3K2__PIP [default_compartment] => cyt_prot_p_EGF__EGFR__NRG1__ERBB4__PI3K2 [default_compartment] + cyt_lipid_PIP [cytoplasm] | several | - | - | -
vRP31_9 | cyt_prot_p_ERBB2__NRG1__ERBB3__PI3K2 [default_compartment] + cyt_lipid_PIP [cytoplasm] => cyt_mixed_p_ERBB2__NRG1__ERBB3__PI3K2__PIP [default_compartment] | several | - | - | -
vRP32_9 | cyt_mixed_p_ERBB2__NRG1__ERBB3__PI3K2__PIP [default_compartment] => cyt_prot_p_ERBB2__NRG1__ERBB3__PI3K2 [default_compartment] + cyt_lipid_PIP [cytoplasm] | several | - | - | -
vRP31_10 | cyt_prot_p_NRG1__ERBB3__EGFRvIII__PI3K2 [default_compartment] + cyt_lipid_PIP [cytoplasm] => cyt_mixed_p_NRG1__ERBB3__EGFRvIII__PI3K2__PIP [default_compartment] | several | - | - | -
vRP32_10 | cyt_mixed_p_NRG1__ERBB3__EGFRvIII__PI3K2__PIP [default_compartment] => cyt_prot_p_NRG1__ERBB3__EGFRvIII__PI3K2 [default_compartment] + cyt_lipid_PIP [cytoplasm] | several | - | - | -
vRP31_11 | cyt_prot_p_EGFR__NRG1__ERBB3__PI3K2 [default_compartment] + cyt_lipid_PIP [cytoplasm] => cyt_mixed_p_EGFR__NRG1__ERBB3__PI3K2__PIP [default_compartment] | several | - | - | -
vRP32_11 | cyt_mixed_p_EGFR__NRG1__ERBB3__PI3K2__PIP [default_compartment] => cyt_prot_p_EGFR__NRG1__ERBB3__PI3K2 [default_compartment] + cyt_lipid_PIP [cytoplasm] | several | - | - | -
vRP31_12 | cyt_prot_p_NRG1__ERBB3__ERBB4__PI3K2 [default_compartment] + cyt_lipid_PIP [cytoplasm] => cyt_mixed_p_NRG1__ERBB3__ERBB4__PI3K2__PIP [default_compartment] | several | - | - | -
vRP32_12 | cyt_mixed_p_NRG1__ERBB3__ERBB4__PI3K2__PIP [default_compartment] => cyt_prot_p_NRG1__ERBB3__ERBB4__PI3K2 [default_compartment] + cyt_lipid_PIP [cytoplasm] | several | - | - | -
vRP31_13 | cyt_prot_p_NRG1__ERBB3__NRG1__ERBB4__PI3K2 [default_compartment] + cyt_lipid_PIP [cytoplasm] => cyt_mixed_p_NRG1__ERBB3__NRG1__ERBB4__PI3K2__PIP [default_compartment] | several | - | - | -
vRP32_13 | cyt_mixed_p_NRG1__ERBB3__NRG1__ERBB4__PI3K2__PIP [default_compartment] => cyt_prot_p_NRG1__ERBB3__NRG1__ERBB4__PI3K2 [default_compartment] + cyt_lipid_PIP [cytoplasm] | several | - | - | -